filtered-Reactions.tbl (DriesClose/Validation-PaRMMoSaHN): ceramide degradation by alpha-oxidation
Organism: an organism or community that the file does not name
24 reactions and 2 genes.

1. 2,5-dioxopentanoate:NADP+ 5-oxidoreductase (rxn00196_c0), EC 1.2.1.3, 1.1.1.70
   H2O + NADP + 2,5-Dioxopentanoate <=> 2 H+ + 2-Oxoglutarate + NADPH  (cytosol)
   Genes: KMAKEL_18435 or KMAKEL_18440

2. Acetaldehyde:NAD+ oxidoreductase (rxn00506_c0), EC 1.2.1.3, 1.1.1.70
   H2O + NAD + Acetaldehyde => 2 H+ + NADH + Acetate  (cytosol)
   Genes: KMAKEL_18435 or KMAKEL_18440

3. 3-aminopropanal:NAD+ oxidoreductase (rxn00653_c0), EC 1.2.1.3, 1.1.1.70
   2 H+ + NADH + beta-Alanine <=> H2O + NAD + 3-Aminopropanal  (cytosol)
   Genes: KMAKEL_18435 or KMAKEL_18440

4. D-Glyceraldehyde:NAD+ oxidoreductase (rxn01286_c0), EC 1.2.1.3, 1.1.1.70
   H2O + NAD + D-Glyceraldehyde => 2 H+ + NADH + Glycerate  (cytosol)
   Genes: KMAKEL_18435 or KMAKEL_18440

5. 4-Aminobutyraldehyde:NAD+ oxidoreductase (rxn01459_c0), EC 1.2.1.3, 1.1.1.70
   H2O + NADP + 4-Aminobutanal => 2 H+ + NADPH + GABA  (cytosol)
   Genes: KMAKEL_18435 or KMAKEL_18440

6. 4-aminobutanal:NAD+ 1-oxidoreductase (rxn01851_c0), EC 1.2.1.3, 1.1.1.70
   H2O + NAD + 4-Aminobutanal => 2 H+ + NADH + GABA  (cytosol)
   Genes: KMAKEL_18435 or KMAKEL_18440

7. Indole-3-acetaldehyde:NAD+ oxidoreductase (rxn01937_c0), EC 1.2.1.3, 1.1.1.70
   H2O + NAD + Indoleacetaldehyde <=> 2 H+ + NADH + Indoleacetate  (cytosol)
   Genes: KMAKEL_18435 or KMAKEL_18440

8. 2-Propyn-1-al:NAD+ oxidoreductase (rxn02106_c0), EC 1.2.1.3, 1.1.1.70
   H2O + NAD + 2-Propyn-1-al <=> 2 H+ + NADH + Propynoate  (cytosol)
   Genes: KMAKEL_18435 or KMAKEL_18440

9. D-Glucuronolactone:NAD+ oxidoreductase (rxn02122_c0), EC 1.2.1.3, 1.1.1.70
   2 H2O + NAD + Glucurone => 3 H+ + NADH + D-Glucarate  (cytosol)
   Genes: KMAKEL_18435 or KMAKEL_18440

10. 4-Trimethylammoniobutanal:NAD+ 1-oxidoreductase (rxn02350_c0), EC 1.2.1.3, 1.1.1.70
   H2O + NAD + 4-Trimethylammoniobutanal <=> 2 H+ + NADH + gamma-butyrobetaine  (cytosol)
   Genes: KMAKEL_18435 or KMAKEL_18440

11. 3,4-Dihydroxyphenylacetaldehyde:NAD+ oxidoreductase (rxn02364_c0), EC 1.2.1.3, 1.1.1.70
   H2O + NAD + Protocatechuatealdehyde <=> 2 H+ + NADH + Homoprotocatechuate  (cytosol)
   Genes: KMAKEL_18435 or KMAKEL_18440

12. (S)-Methylmalonate semialdehyde:NAD+ oxidoreductase (rxn02729_c0), EC 1.2.1.3, 1.1.1.70
   H2O + NAD + 3-Oxo-2-methylpropanoate <=> 2 H+ + NADH + Methylmalonate  (cytosol)
   Genes: KMAKEL_18435 or KMAKEL_18440

13. Imidazole acetaldehyde:NAD+ oxidoreductase (rxn02853_c0), EC 1.2.1.3, 1.1.1.70
   H2O + NAD + Imidazole acetaldehyde <=> 2 H+ + NADH + 4-Imidazoleacetate  (cytosol)
   Genes: KMAKEL_18435 or KMAKEL_18440

14. 3alpha,7alpha-Dihydroxy-5beta-cholestan-26-al:NAD+ oxidoreductase (rxn03106_c0), EC 1.2.1.3, 1.1.1.70
   H2O + NAD + 3alpha,7alpha-Dihydroxy-5beta-cholestan-26-al <=> 2 H+ + NADH + 3alpha,7alpha-Dihydroxy-5beta-cholestanate  (cytosol)
   Genes: KMAKEL_18435 or KMAKEL_18440

15. 3,4-Dihydroxymandelaldehyde:NAD+ oxidoreductase (rxn03335_c0), EC 1.2.1.3, 1.1.1.70
   H2O + NAD + 3,4-Dihydroxymandelaldehyde <=> 2 H+ + NADH + Dihydroxymandelic acid  (cytosol)
   Genes: KMAKEL_18435 or KMAKEL_18440

16. 3-Methoxy-4-hydroxyphenylglycolaldehyde:NAD+ oxidoreductase (rxn03343_c0), EC 1.2.1.3, 1.1.1.70
   H2O + NAD + 3-Methoxy-4-hydroxyphenylglycolaldehyde <=> 2 H+ + NADH + Vanillylmandelic acid  (cytosol)
   Genes: KMAKEL_18435 or KMAKEL_18440

17. 5-Hydroxyindoleacetaldehyde:NAD+ oxidoreductase (rxn03354_c0), EC 1.2.1.3, 1.1.1.70
   H2O + NAD + 5-Hydroxyindoleacetaldehyde <=> 2 H+ + NADH + 5-Hydroxyindoleacetate  (cytosol)
   Genes: KMAKEL_18435 or KMAKEL_18440

18. N4-Acetylaminobutanal:NAD+ oxidoreductase (rxn03423_c0), EC 1.2.1.3, 1.1.1.70
   H2O + NAD + N4-Acetylaminobutanal <=> 2 H+ + NADH + 4-Acetamidobutanoate  (cytosol)
   Genes: KMAKEL_18435 or KMAKEL_18440

19. Chloroacetaldehyde:NAD+ oxidoreductase (rxn03598_c0), EC 1.2.1.3, 1.1.1.70
   H2O + NAD + 2-Chloroethanal <=> 2 H+ + NADH + Chloroacetic acid  (cytosol)
   Genes: KMAKEL_18435 or KMAKEL_18440

20. Aldehyde:NAD+ oxidoreductase (rxn04234_c0), EC 1.2.1.3, 1.1.1.70
   H2O + NAD + Perillaldehyde <=> 2 H+ + NADH + Perillic acid  (cytosol)
   Genes: KMAKEL_18435 or KMAKEL_18440

21. 1-octanal dehydrogenase (NAD+) (rxn09975_c0), EC 1.2.1.3, 1.1.1.70
   H2O + NAD + octanal <=> 2 H+ + NADH + octanoate  (cytosol)
   Genes: KMAKEL_18435 or KMAKEL_18440

22. aldehyde dehydrogenase, putative / antiquitin, putative (rxn31363_c0), EC 1.2.1.3, 1.1.1.70
   H2O + NADP + Acetaldehyde => 2 H+ + NADPH + Acetate  (cytosol)
   Genes: KMAKEL_18435 or KMAKEL_18440

23. 3-Butyn-1-al:NAD+ oxidoreductase (rxn33160_c0), EC 1.2.1.3, 1.1.1.70
   H2O + NAD + 3-Butyn-1-al <=> 2 H+ + NADH + 3-Butynoate  (cytosol)
   Genes: KMAKEL_18435 or KMAKEL_18440

24. ALDEHYDE DEHYDROGENASE (rxn38862_c0), EC 1.2.1.3, 1.1.1.70
   H2O + NAD + 2-Oxopropanal => Pyruvate + 2 H+ + NADH  (cytosol)
   Genes: KMAKEL_18435 or KMAKEL_18440